One subsystem of filtered-Reactions.tbl (DriesClose/Validation-PaRMMoSaHN), a genome-scale metabolic model of an organism or community that the file does not name: 11 reactions and 5 genes.

1. carbonate hydro-lyase (carbon-dioxide-forming), EC 4.2.1.1
   H+ + H2CO3 <-> H2O + CO2  (cytosol)

2. (S)-malate:NAD+ oxidoreductase (decarboxylating), EC 1.1.1.38
   NAD + L-Malate -> CO2 + Pyruvate + NADH  (cytosol)
   Genes: MAHDIM_05675

3. L-Alanine:2-oxoglutarate aminotransferase, EC 2.6.1.2
   2-Oxoglutarate + L-Alanine <-> Pyruvate + L-Glutamate  (cytosol)
   Genes: MAHDIM_01400

4. L-Aspartate:2-oxoglutarate aminotransferase, EC 2.6.1.1
   2-Oxoglutarate + L-Aspartate <-> L-Glutamate + Oxaloacetate  (cytosol)
   Genes: MAHDIM_00625 or MAHDIM_01400 or MAHDIM_10410

5. L-Phenylalanine:2-oxoglutarate aminotransferase, EC 2.6.1.1, 2.6.1.57, 2.6.1.27
   2-Oxoglutarate + L-Phenylalanine <-> L-Glutamate + Phenylpyruvate  (cytosol)
   Genes: MAHDIM_00625 or MAHDIM_01400 or MAHDIM_10410

6. L-Tyrosine:2-oxoglutarate aminotransferase, EC 2.6.1.1
   2-Oxoglutarate + L-Tyrosine <-> L-Glutamate + p-hydroxyphenylpyruvate  (cytosol)
   Genes: MAHDIM_00625 or MAHDIM_01400 or MAHDIM_10410

7. L-Cysteine:2-oxoglutarate aminotransferase, EC 2.6.1.1
   2-Oxoglutarate + L-Cysteine <-> L-Glutamate + Mercaptopyruvate  (cytosol)
   Genes: MAHDIM_00625 or MAHDIM_01400 or MAHDIM_10410

8. L-Cysteate:2-oxoglutarate aminotransferase, EC 2.6.1.1
   2-Oxoglutarate + L-Cysteate <-> L-Glutamate + 3-Sulfopyruvate  (cytosol)
   Genes: MAHDIM_00625 or MAHDIM_01400 or MAHDIM_10410

9. 3-Sulfino-L-alanine:2-oxoglutarate aminotransferase, EC 2.6.1.1
   2-Oxoglutarate + 3-Sulfinoalanine <-> L-Glutamate + 3-Sulfinopyruvate  (cytosol)
   Genes: MAHDIM_00625 or MAHDIM_01400 or MAHDIM_10410

10. L-erythro-4-Hydroxyglutamate:2-oxoglutarate aminotransferase, EC 2.6.1.1
   2-Oxoglutarate + (2S,4R)-2-amino-4-hydroxypentanedioate <-> L-Glutamate + (2R)-2-hydroxy-4-oxopentanedioate  (cytosol)
   Genes: MAHDIM_00625 or MAHDIM_01400 or MAHDIM_10410

11. oxaloacetate carboxy-lyase (pyruvate-forming), EC 1.1.1.38
   H+ + Oxaloacetate -> CO2 + Pyruvate  (cytosol)
   Genes: MAHDIM_03765

Subsystem: C4 photosynthetic carbon assimilation cycle, NAD-ME type